Anaeromyxobacter_dehalogenans_2CP-C_SEED_model (yw595/SEED): KDO2-Lipid A biosynthesis
Organism: Anaeromyxobacter dehalogenans
12 reactions and 13 genes.

1. (R)-3-Hydroxytetradecanoly-[acyl-carrier-protein]:UDP-N-acetyl- (rxn06729), EC 2.3.1.129
   UDP-N-acetylglucosamine + HMA -> UDP-3-O-(beta-hydroxymyristoyl)-N-acetylglucosamine + ACP  (cytosol)
   Genes: peg.1082

2. UDP-3-O-acetylglucosamine deacetylase (rxn03146), EC 3.5.1.-
   H2O + UDP-3-O-(beta-hydroxymyristoyl)-N-acetylglucosamine <-> Acetate + UDP-3-O-(beta-hydroxymyristoyl)-D-glucosamine  (cytosol)
   Genes: peg.952

3. UDP-3-O-(3-hydroxymyristoyl)glucosamine acyltransferase (rxn06723), EC 2.3.1.-
   UDP-3-O-(beta-hydroxymyristoyl)-D-glucosamine + HMA -> H+ + UDP-2,3-bis(3-hydroxytetradecanoyl)glucosamine + ACP  (cytosol)
   Genes: peg.1080

4. UDP-2,3-bis(3-hydroxytetradecanoyl)-beta-D-glucosamine:2,3-bis-(3- (rxn03159), EC 2.4.1.182
   UDP-2,3-bis(3-hydroxytetradecanoyl)glucosamine + Lipid X <-> UDP + Lipid A disaccharide  (cytosol)
   Genes: (peg.2617) or (peg.3346)

5. ATP:2,3,2',3'-tetrakis(3-hydroxytetradecanoyl)-D-glucosaminyl-beta- (rxn03181), EC 2.7.1.130
   ATP + Lipid A disaccharide <-> ADP + Lipid IV(A)  (cytosol)
   Genes: peg.2605

6. 3-deoxy-D-manno-octulosonic acid transferase (rxn03182), EC 2.-.-.-
   CMP-KDO + Lipid IV(A) <-> CMP + KDO-lipid IV(A)  (cytosol)
   Genes: peg.2607

7. 3-deoxy-D-manno-octulosonic acid transferase (rxn03439), EC 2.-.-.-
   CMP-KDO + KDO-lipid IV(A) <-> CMP + kdo2-lipid iva  (cytosol)
   Genes: peg.2607

8. Endotoxin Synthesis (lauroyl transferase) (rxn06865), EC 2.3.1.-
   kdo2-lipid iva + Dodecanoyl-ACP -> Lauroyl-KDO2-lipid IV(A) + ACP  (cytosol)
   Genes: (peg.2604) or (peg.4157)

9. 2-Dehydro-3-deoxy-D-octonate-8-phosphate (rxn02331), EC 4.1.2.16
   H2O + Phosphoenolpyruvate + D-Arabinose5-phosphate -> Phosphate + H+ + 3-Deoxy-D-manno-octulosonate8-phosphate  (cytosol)
   Genes: peg.4159

10. 3-Deoxy-D-manno-octulosonate-8-phosphate 8-phosphohydrolase (rxn02404), EC 3.1.3.45
   H2O + 3-Deoxy-D-manno-octulosonate8-phosphate -> Phosphate + H+ + KDO  (cytosol)
   Genes: peg.4158

11. CTP:3-deoxy-D-manno-octulosonate cytidylyltransferase (rxn02405), EC 2.7.7.38
   CTP + KDO -> PPi + CMP-KDO  (cytosol)
   Genes: peg.4161

12. D-Arabinose-5-phosphate ketol-isomerase (rxn01117), EC 5.3.1.13
   D-Arabinose5-phosphate <-> D-Ribulose5-phosphate  (cytosol)
   Genes: peg.4050